A KEGG organism pathway
Organism: Athene cunicularia (burrowing owl) (Eukaryotes > Animals > Birds > Strigiformes)
Genes are placed on KEGG's reference pathway by orthology. The organism may not use every step.
Only part of this genome's gene assignments is listed here.

[Reaction sequence 1]
Step 1: Acetyl-[acyl-carrier protein] + Malonyl-[acyl-carrier protein] => Acetoacetyl-[acp]. Acetyl-[acyl-carrier protein] + Malonyl-[acyl-carrier protein] <=> Acetoacetyl-[acp] + CO2 + Acyl-carrier protein (R04355, EC 2.3.1.179, 2.3.1.85). Catalysed by fatty acid synthase, animal type: FASN (113486868); 3-oxoacyl-[acyl-carrier-protein] synthase II: OXSM (113476393).
Step 2: Acetoacetyl-[acp] => (3R)-3-Hydroxybutanoyl-[acyl-carrier protein]. (3R)-3-Hydroxybutanoyl-[acyl-carrier protein] + NADP+ <=> Acetoacetyl-[acp] + NADPH + H+ (R04533, EC 2.3.1.85, 1.1.1.-). Catalysed by fatty acid synthase, animal type: FASN; carbonyl reductase 4 / 3-oxoacyl-[acyl-carrier protein] reductase beta subunit: CBR4 (113479413).
Step 3: (3R)-3-Hydroxybutanoyl-[acyl-carrier protein] => But-2-enoyl-[acyl-carrier protein]. (3R)-3-Hydroxybutanoyl-[acyl-carrier protein] <=> But-2-enoyl-[acyl-carrier protein] + H2O (R04428, EC 2.3.1.85, 4.2.1.-). Catalysed by fatty acid synthase, animal type: FASN; 3-hydroxyacyl-thioester dehydratase, animal type: HTD2 (113485023).
Step 4: But-2-enoyl-[acyl-carrier protein] => Butyryl-[acp]. Butyryl-[acp] + NADP+ <=> But-2-enoyl-[acyl-carrier protein] + NADPH + H+ (R04430, EC 2.3.1.85, 1.3.1.-). Catalysed by fatty acid synthase, animal type: FASN; mitochondrial enoyl-[acyl-carrier protein] reductase / trans-2-enoyl-CoA reductase: MECR (113488360).
Step 5: Butyryl-[acp] + Malonyl-[acyl-carrier protein] => 3-Oxohexanoyl-[acp]. Butyryl-[acp] + Malonyl-[acyl-carrier protein] <=> 3-Oxohexanoyl-[acp] + CO2 + Acyl-carrier protein (R04952, EC 2.3.1.179, 2.3.1.85). Catalysed by fatty acid synthase, animal type: FASN; 3-oxoacyl-[acyl-carrier-protein] synthase II: OXSM.
Step 6: 3-Oxohexanoyl-[acp] => (3R)-3-Hydroxyhexanoyl-[acyl-carrier protein]. (3R)-3-Hydroxyhexanoyl-[acyl-carrier protein] + NADP+ <=> 3-Oxohexanoyl-[acp] + NADPH + H+ (R04953, EC 2.3.1.85, 1.1.1.-). Catalysed by fatty acid synthase, animal type: FASN; carbonyl reductase 4 / 3-oxoacyl-[acyl-carrier protein] reductase beta subunit: CBR4.
Step 7: (3R)-3-Hydroxyhexanoyl-[acyl-carrier protein] => trans-Hex-2-enoyl-[acp]. (3R)-3-Hydroxyhexanoyl-[acyl-carrier protein] <=> trans-Hex-2-enoyl-[acp] + H2O (R04954, EC 2.3.1.85, 4.2.1.-). Catalysed by fatty acid synthase, animal type: FASN; 3-hydroxyacyl-thioester dehydratase, animal type: HTD2.
Step 8: trans-Hex-2-enoyl-[acp] => Hexanoyl-[acp]. Hexanoyl-[acp] + NADP+ <=> trans-Hex-2-enoyl-[acp] + NADPH + H+ (R04956, EC 2.3.1.85, 1.3.1.-). Catalysed by fatty acid synthase, animal type: FASN; mitochondrial enoyl-[acyl-carrier protein] reductase / trans-2-enoyl-CoA reductase: MECR.
Step 9: Hexanoyl-[acp] + Malonyl-[acyl-carrier protein] => 3-Oxooctanoyl-[acp]. Hexanoyl-[acp] + Malonyl-[acyl-carrier protein] <=> 3-Oxooctanoyl-[acp] + CO2 + Acyl-carrier protein (R04957, EC 2.3.1.179, 2.3.1.85). Catalysed by fatty acid synthase, animal type: FASN; 3-oxoacyl-[acyl-carrier-protein] synthase II: OXSM.
Step 10: 3-Oxooctanoyl-[acp] => (3R)-3-Hydroxyoctanoyl-[acyl-carrier protein]. (3R)-3-Hydroxyoctanoyl-[acyl-carrier protein] + NADP+ <=> 3-Oxooctanoyl-[acp] + NADPH + H+ (R04536, EC 2.3.1.85, 1.1.1.-). Catalysed by fatty acid synthase, animal type: FASN; carbonyl reductase 4 / 3-oxoacyl-[acyl-carrier protein] reductase beta subunit: CBR4.
Step 11: (3R)-3-Hydroxyoctanoyl-[acyl-carrier protein] => trans-Oct-2-enoyl-[acp]. (3R)-3-Hydroxyoctanoyl-[acyl-carrier protein] <=> trans-Oct-2-enoyl-[acp] + H2O (R04537, EC 2.3.1.85, 4.2.1.-). Catalysed by fatty acid synthase, animal type: FASN; 3-hydroxyacyl-thioester dehydratase, animal type: HTD2.
Step 12: trans-Oct-2-enoyl-[acp] => Octanoyl-[acp]. Octanoyl-[acp] + NADP+ <=> trans-Oct-2-enoyl-[acp] + NADPH + H+ (R04959, EC 2.3.1.85, 1.3.1.-). Catalysed by fatty acid synthase, animal type: FASN; mitochondrial enoyl-[acyl-carrier protein] reductase / trans-2-enoyl-CoA reductase: MECR.
Step 13: Octanoyl-[acp] + Malonyl-[acyl-carrier protein] => 3-Oxodecanoyl-[acp]. Octanoyl-[acp] + Malonyl-[acyl-carrier protein] <=> 3-Oxodecanoyl-[acp] + CO2 + Acyl-carrier protein (R04960, EC 2.3.1.179, 2.3.1.85). Catalysed by fatty acid synthase, animal type: FASN; 3-oxoacyl-[acyl-carrier-protein] synthase II: OXSM.
Step 14: 3-Oxodecanoyl-[acp] => (3R)-3-Hydroxydecanoyl-[acyl-carrier protein]. (3R)-3-Hydroxydecanoyl-[acyl-carrier protein] + NADP+ <=> 3-Oxodecanoyl-[acp] + NADPH (R04534, EC 2.3.1.85, 1.1.1.-). Catalysed by fatty acid synthase, animal type: FASN; carbonyl reductase 4 / 3-oxoacyl-[acyl-carrier protein] reductase beta subunit: CBR4.
Step 15: (3R)-3-Hydroxydecanoyl-[acyl-carrier protein] => trans-Dec-2-enoyl-[acp]. (3R)-3-Hydroxydecanoyl-[acyl-carrier protein] <=> trans-Dec-2-enoyl-[acp] + H2O (R04535, EC 2.3.1.85, 4.2.1.-). Catalysed by fatty acid synthase, animal type: FASN; 3-hydroxyacyl-thioester dehydratase, animal type: HTD2.
Step 16: trans-Dec-2-enoyl-[acp] => Decanoyl-[acp]. Decanoyl-[acp] + NADP+ <=> trans-Dec-2-enoyl-[acp] + NADPH + H+ (R04962, EC 2.3.1.85, 1.3.1.-). Catalysed by fatty acid synthase, animal type: FASN; mitochondrial enoyl-[acyl-carrier protein] reductase / trans-2-enoyl-CoA reductase: MECR.
Step 17: Decanoyl-[acp] + Malonyl-[acyl-carrier protein] => 3-Oxododecanoyl-[acp]. Decanoyl-[acp] + Malonyl-[acyl-carrier protein] <=> 3-Oxododecanoyl-[acp] + CO2 + Acyl-carrier protein (R04963, EC 2.3.1.179, 2.3.1.85). Catalysed by fatty acid synthase, animal type: FASN; 3-oxoacyl-[acyl-carrier-protein] synthase II: OXSM.
Step 18: 3-Oxododecanoyl-[acp] => (3R)-3-Hydroxydodecanoyl-[acyl-carrier protein]. (3R)-3-Hydroxydodecanoyl-[acyl-carrier protein] + NADP+ <=> 3-Oxododecanoyl-[acp] + NADPH + H+ (R04964, EC 2.3.1.85, 1.1.1.-). Catalysed by fatty acid synthase, animal type: FASN; carbonyl reductase 4 / 3-oxoacyl-[acyl-carrier protein] reductase beta subunit: CBR4.
Step 19: (3R)-3-Hydroxydodecanoyl-[acyl-carrier protein] => trans-Dodec-2-enoyl-[acp]. (3R)-3-Hydroxydodecanoyl-[acyl-carrier protein] <=> trans-Dodec-2-enoyl-[acp] + H2O (R04965, EC 2.3.1.85, 4.2.1.-). Catalysed by fatty acid synthase, animal type: FASN; 3-hydroxyacyl-thioester dehydratase, animal type: HTD2.
Step 20: trans-Dodec-2-enoyl-[acp] => Dodecanoyl-[acyl-carrier protein]. Dodecanoyl-[acyl-carrier protein] + NADP+ <=> trans-Dodec-2-enoyl-[acp] + NADPH + H+ (R04725, EC 2.3.1.85, 1.3.1.-). Catalysed by fatty acid synthase, animal type: FASN; mitochondrial enoyl-[acyl-carrier protein] reductase / trans-2-enoyl-CoA reductase: MECR.
Step 21: Dodecanoyl-[acyl-carrier protein] + Malonyl-[acyl-carrier protein] => 3-Oxotetradecanoyl-[acp]. Dodecanoyl-[acyl-carrier protein] + Malonyl-[acyl-carrier protein] <=> 3-Oxotetradecanoyl-[acp] + CO2 + Acyl-carrier protein (R04726, EC 2.3.1.179, 2.3.1.85). Catalysed by fatty acid synthase, animal type: FASN; 3-oxoacyl-[acyl-carrier-protein] synthase II: OXSM.
Step 22: 3-Oxotetradecanoyl-[acp] => (3R)-3-Hydroxytetradecanoyl-[acyl-carrier protein]. (3R)-3-Hydroxytetradecanoyl-[acyl-carrier protein] + NADP+ <=> 3-Oxotetradecanoyl-[acp] + NADPH + H+ (R04566, EC 2.3.1.85, 1.1.1.-). Catalysed by fatty acid synthase, animal type: FASN; carbonyl reductase 4 / 3-oxoacyl-[acyl-carrier protein] reductase beta subunit: CBR4.
Step 23: (3R)-3-Hydroxytetradecanoyl-[acyl-carrier protein] => trans-Tetradec-2-enoyl-[acp]. (3R)-3-Hydroxytetradecanoyl-[acyl-carrier protein] <=> trans-Tetradec-2-enoyl-[acp] + H2O (R04568, EC 2.3.1.85, 4.2.1.-). Catalysed by fatty acid synthase, animal type: FASN; 3-hydroxyacyl-thioester dehydratase, animal type: HTD2.
Step 24: trans-Tetradec-2-enoyl-[acp] => Tetradecanoyl-[acp]. Tetradecanoyl-[acp] + NADP+ <=> trans-Tetradec-2-enoyl-[acp] + NADPH + H+ (R04967, EC 2.3.1.85, 1.3.1.-). Catalysed by fatty acid synthase, animal type: FASN; mitochondrial enoyl-[acyl-carrier protein] reductase / trans-2-enoyl-CoA reductase: MECR.
Step 25: Tetradecanoyl-[acp] + Malonyl-[acyl-carrier protein] => 3-Oxohexadecanoyl-[acp]. Tetradecanoyl-[acp] + Malonyl-[acyl-carrier protein] <=> 3-Oxohexadecanoyl-[acp] + CO2 + Acyl-carrier protein (R04968, EC 2.3.1.179, 2.3.1.85). Catalysed by fatty acid synthase, animal type: FASN; 3-oxoacyl-[acyl-carrier-protein] synthase II: OXSM.
Step 26: 3-Oxohexadecanoyl-[acp] => (3R)-3-Hydroxypalmitoyl-[acyl-carrier protein]. (3R)-3-Hydroxypalmitoyl-[acyl-carrier protein] + NADP+ <=> 3-Oxohexadecanoyl-[acp] + NADPH + H+ (R04543, EC 2.3.1.85, 1.1.1.-). Catalysed by fatty acid synthase, animal type: FASN; carbonyl reductase 4 / 3-oxoacyl-[acyl-carrier protein] reductase beta subunit: CBR4.
Step 27: (3R)-3-Hydroxypalmitoyl-[acyl-carrier protein] => trans-Hexadec-2-enoyl-[acp]. (3R)-3-Hydroxypalmitoyl-[acyl-carrier protein] <=> trans-Hexadec-2-enoyl-[acp] + H2O (R04544, EC 2.3.1.85, 4.2.1.-). Catalysed by fatty acid synthase, animal type: FASN; 3-hydroxyacyl-thioester dehydratase, animal type: HTD2.
Step 28: trans-Hexadec-2-enoyl-[acp] => Hexadecanoyl-[acp]. Hexadecanoyl-[acp] + NADP+ <=> trans-Hexadec-2-enoyl-[acp] + NADPH + H+ (R04970, EC 2.3.1.85, 1.3.1.-). Catalysed by fatty acid synthase, animal type: FASN; mitochondrial enoyl-[acyl-carrier protein] reductase / trans-2-enoyl-CoA reductase: MECR.

[Reaction sequence 2]
Step 1: Palmitoyl-CoA => trans-Hexadec-2-enoyl-CoA. Palmitoyl-CoA + FAD <=> trans-Hexadec-2-enoyl-CoA + FADH2 (R01279, EC 1.3.3.6, 1.3.8.7, 1.3.8.8). Catalysed by acyl-CoA oxidase: ACOX3 (113479302), ACOX1 (113486929); acyl-CoA dehydrogenase: ACADM (113483021); long-chain-acyl-CoA dehydrogenase: ACADL (113482077).
Step 2: trans-Hexadec-2-enoyl-CoA <=> (S)-3-Hydroxyhexadecanoyl-CoA. (S)-3-Hydroxyhexadecanoyl-CoA <=> trans-Hexadec-2-enoyl-CoA + H2O (R04738, EC 4.2.1.17). Catalysed by enoyl-CoA hydratase / 3-hydroxyacyl-CoA dehydrogenase / 3,2-trans-enoyl-CoA isomerase: EHHADH (113483679); enoyl-CoA hydratase / long-chain 3-hydroxyacyl-CoA dehydrogenase: HADHA (113478819).
Step 3: (S)-3-Hydroxyhexadecanoyl-CoA <=> 3-Oxopalmitoyl-CoA. (S)-3-Hydroxyhexadecanoyl-CoA + NAD+ <=> 3-Oxopalmitoyl-CoA + NADH + H+ (R04737, EC 1.1.1.211, 1.1.1.35). Catalysed by 3-hydroxyacyl-CoA dehydrogenase: HADH (113479674); enoyl-CoA hydratase / 3-hydroxyacyl-CoA dehydrogenase / 3,2-trans-enoyl-CoA isomerase: EHHADH; enoyl-CoA hydratase / long-chain 3-hydroxyacyl-CoA dehydrogenase: HADHA.
Step 4: 3-Oxopalmitoyl-CoA <=> Tetradecanoyl-CoA + Acetyl-CoA. Tetradecanoyl-CoA + Acetyl-CoA <=> CoA + 3-Oxopalmitoyl-CoA (R03991, EC 2.3.1.16). Catalysed by acetyl-CoA acyltransferase 2: ACAA2 (113489837); acetyl-CoA acyltransferase: HADHB (113478820); acetyl-CoA acyltransferase 1: ACAA1 (113476335).
Step 5: Tetradecanoyl-CoA => trans-Tetradec-2-enoyl-CoA. Tetradecanoyl-CoA + FAD <=> trans-Tetradec-2-enoyl-CoA + FADH2 (R03990, EC 1.3.3.6, 1.3.8.7, 1.3.8.8). Catalysed by acyl-CoA oxidase: ACOX3, ACOX1; acyl-CoA dehydrogenase: ACADM; long-chain-acyl-CoA dehydrogenase: ACADL.
Step 6: trans-Tetradec-2-enoyl-CoA <=> (S)-3-Hydroxytetradecanoyl-CoA. (S)-3-Hydroxytetradecanoyl-CoA <=> trans-Tetradec-2-enoyl-CoA + H2O (R04740, EC 4.2.1.17). Catalysed by enoyl-CoA hydratase / 3-hydroxyacyl-CoA dehydrogenase / 3,2-trans-enoyl-CoA isomerase: EHHADH; enoyl-CoA hydratase / long-chain 3-hydroxyacyl-CoA dehydrogenase: HADHA.
Step 7: (S)-3-Hydroxytetradecanoyl-CoA <=> 3-Oxotetradecanoyl-CoA. (S)-3-Hydroxytetradecanoyl-CoA + NAD+ <=> 3-Oxotetradecanoyl-CoA + NADH (R04739, EC 1.1.1.211, 1.1.1.35). Catalysed by 3-hydroxyacyl-CoA dehydrogenase: HADH; enoyl-CoA hydratase / 3-hydroxyacyl-CoA dehydrogenase / 3,2-trans-enoyl-CoA isomerase: EHHADH; enoyl-CoA hydratase / long-chain 3-hydroxyacyl-CoA dehydrogenase: HADHA.
Step 8: 3-Oxotetradecanoyl-CoA <=> Lauroyl-CoA + Acetyl-CoA. Lauroyl-CoA + Acetyl-CoA <=> CoA + 3-Oxotetradecanoyl-CoA (R03858, EC 2.3.1.16). Catalysed by acetyl-CoA acyltransferase 2: ACAA2; acetyl-CoA acyltransferase: HADHB; acetyl-CoA acyltransferase 1: ACAA1.
Step 9: Lauroyl-CoA => 2-trans-Dodecenoyl-CoA. Lauroyl-CoA + FAD <=> 2-trans-Dodecenoyl-CoA + FADH2 (R03857, EC 1.3.3.6, 1.3.8.7, 1.3.8.8). Catalysed by acyl-CoA oxidase: ACOX3, ACOX1; acyl-CoA dehydrogenase: ACADM; long-chain-acyl-CoA dehydrogenase: ACADL.
Step 10: 2-trans-Dodecenoyl-CoA <=> (S)-3-Hydroxydodecanoyl-CoA. (S)-3-Hydroxydodecanoyl-CoA <=> 2-trans-Dodecenoyl-CoA + H2O (R04170, EC 4.2.1.17). Catalysed by enoyl-CoA hydratase / 3-hydroxyacyl-CoA dehydrogenase / 3,2-trans-enoyl-CoA isomerase: EHHADH; enoyl-CoA hydratase / long-chain 3-hydroxyacyl-CoA dehydrogenase: HADHA.
Step 11: (S)-3-Hydroxydodecanoyl-CoA <=> 3-Oxododecanoyl-CoA. (S)-3-Hydroxydodecanoyl-CoA + NAD+ <=> 3-Oxododecanoyl-CoA + NADH + H+ (R04741, EC 1.1.1.211, 1.1.1.35). Catalysed by 3-hydroxyacyl-CoA dehydrogenase: HADH; enoyl-CoA hydratase / 3-hydroxyacyl-CoA dehydrogenase / 3,2-trans-enoyl-CoA isomerase: EHHADH; enoyl-CoA hydratase / long-chain 3-hydroxyacyl-CoA dehydrogenase: HADHA.
Step 12: 3-Oxododecanoyl-CoA <=> Decanoyl-CoA + Acetyl-CoA. Decanoyl-CoA + Acetyl-CoA <=> CoA + 3-Oxododecanoyl-CoA (R04742, EC 2.3.1.16). Catalysed by acetyl-CoA acyltransferase 2: ACAA2; acetyl-CoA acyltransferase: HADHB; acetyl-CoA acyltransferase 1: ACAA1.
Step 13: Decanoyl-CoA => trans-Dec-2-enoyl-CoA. Decanoyl-CoA + FAD <=> trans-Dec-2-enoyl-CoA + FADH2 (R04754, EC 1.3.3.6, 1.3.8.7, 1.3.8.8). Catalysed by acyl-CoA oxidase: ACOX3, ACOX1; acyl-CoA dehydrogenase: ACADM; long-chain-acyl-CoA dehydrogenase: ACADL.
Step 14: trans-Dec-2-enoyl-CoA <=> (S)-Hydroxydecanoyl-CoA. (S)-Hydroxydecanoyl-CoA <=> trans-Dec-2-enoyl-CoA + H2O (R04744, EC 4.2.1.17). Catalysed by enoyl-CoA hydratase / 3-hydroxyacyl-CoA dehydrogenase / 3,2-trans-enoyl-CoA isomerase: EHHADH; enoyl-CoA hydratase / long-chain 3-hydroxyacyl-CoA dehydrogenase: HADHA.
Step 15: (S)-Hydroxydecanoyl-CoA <=> 3-Oxodecanoyl-CoA. (S)-Hydroxydecanoyl-CoA + NAD+ <=> 3-Oxodecanoyl-CoA + NADH + H+ (R04743, EC 1.1.1.211, 1.1.1.35). Catalysed by 3-hydroxyacyl-CoA dehydrogenase: HADH; enoyl-CoA hydratase / 3-hydroxyacyl-CoA dehydrogenase / 3,2-trans-enoyl-CoA isomerase: EHHADH; enoyl-CoA hydratase / long-chain 3-hydroxyacyl-CoA dehydrogenase: HADHA.
Step 16: 3-Oxodecanoyl-CoA <=> Octanoyl-CoA + Acetyl-CoA. Octanoyl-CoA + Acetyl-CoA <=> CoA + 3-Oxodecanoyl-CoA (R03778, EC 2.3.1.16). Catalysed by acetyl-CoA acyltransferase 2: ACAA2; acetyl-CoA acyltransferase: HADHB; acetyl-CoA acyltransferase 1: ACAA1.
Step 17: Octanoyl-CoA => trans-Oct-2-enoyl-CoA. Octanoyl-CoA + FAD <=> trans-Oct-2-enoyl-CoA + FADH2 (R03777, EC 1.3.3.6, 1.3.8.7, 1.3.8.8). Catalysed by acyl-CoA oxidase: ACOX3, ACOX1; acyl-CoA dehydrogenase: ACADM; long-chain-acyl-CoA dehydrogenase: ACADL.
Step 18: trans-Oct-2-enoyl-CoA <=> (S)-3-Hydroxyoctanoyl-CoA. (S)-3-Hydroxyoctanoyl-CoA <=> trans-Oct-2-enoyl-CoA + H2O (R04746, EC 4.2.1.17). Catalysed by enoyl-CoA hydratase / 3-hydroxyacyl-CoA dehydrogenase / 3,2-trans-enoyl-CoA isomerase: EHHADH; enoyl-CoA hydratase / long-chain 3-hydroxyacyl-CoA dehydrogenase: HADHA.
Step 19: (S)-3-Hydroxyoctanoyl-CoA <=> 3-Oxooctanoyl-CoA. (S)-3-Hydroxyoctanoyl-CoA + NAD+ <=> 3-Oxooctanoyl-CoA + NADH + H+ (R04745, EC 1.1.1.211, 1.1.1.35). Catalysed by 3-hydroxyacyl-CoA dehydrogenase: HADH; enoyl-CoA hydratase / 3-hydroxyacyl-CoA dehydrogenase / 3,2-trans-enoyl-CoA isomerase: EHHADH; enoyl-CoA hydratase / long-chain 3-hydroxyacyl-CoA dehydrogenase: HADHA.
Step 20: 3-Oxooctanoyl-CoA <=> Hexanoyl-CoA + Acetyl-CoA. Hexanoyl-CoA + Acetyl-CoA <=> CoA + 3-Oxooctanoyl-CoA (R04747, EC 2.3.1.16). Catalysed by acetyl-CoA acyltransferase 2: ACAA2; acetyl-CoA acyltransferase: HADHB; acetyl-CoA acyltransferase 1: ACAA1.
Step 21: Hexanoyl-CoA => trans-Hex-2-enoyl-CoA. Hexanoyl-CoA + FAD <=> trans-Hex-2-enoyl-CoA + FADH2 (R04751, EC 1.3.3.6, 1.3.8.1, 1.3.8.5, 1.3.8.7, 1.3.8.8). Catalysed by acyl-CoA oxidase: ACOX3, ACOX1; butyryl-CoA dehydrogenase: ACADS (113486201); acyl-CoA dehydrogenase: ACADM; long-chain-acyl-CoA dehydrogenase: ACADL; short-chain 2-methylacyl-CoA dehydrogenase: ACADSB (113481576).
Step 22: trans-Hex-2-enoyl-CoA <=> (S)-Hydroxyhexanoyl-CoA. (S)-Hydroxyhexanoyl-CoA <=> trans-Hex-2-enoyl-CoA + H2O (R04749, EC 4.2.1.17). Catalysed by enoyl-CoA hydratase / 3-hydroxyacyl-CoA dehydrogenase / 3,2-trans-enoyl-CoA isomerase: EHHADH; enoyl-CoA hydratase / long-chain 3-hydroxyacyl-CoA dehydrogenase: HADHA.
Step 23: (S)-Hydroxyhexanoyl-CoA <=> 3-Oxohexanoyl-CoA. (S)-Hydroxyhexanoyl-CoA + NAD+ <=> 3-Oxohexanoyl-CoA + NADH + H+ (R04748, EC 1.1.1.211, 1.1.1.35). Catalysed by 3-hydroxyacyl-CoA dehydrogenase: HADH; enoyl-CoA hydratase / 3-hydroxyacyl-CoA dehydrogenase / 3,2-trans-enoyl-CoA isomerase: EHHADH; enoyl-CoA hydratase / long-chain 3-hydroxyacyl-CoA dehydrogenase: HADHA.
Step 24: 3-Oxohexanoyl-CoA <=> Butanoyl-CoA + Acetyl-CoA. Acetyl-CoA + Butanoyl-CoA <=> CoA + 3-Oxohexanoyl-CoA (R01177, EC 2.3.1.16, 2.3.1.9). Catalysed by acetyl-CoA C-acetyltransferase: ACAT2 (113478123), ACAT1 (113491466); acetyl-CoA acyltransferase 2: ACAA2; acetyl-CoA acyltransferase: HADHB; acetyl-CoA acyltransferase 1: ACAA1.
Step 25: Butanoyl-CoA <=> Crotonoyl-CoA. Butanoyl-CoA + FAD <=> FADH2 + Crotonoyl-CoA (R01175, EC 1.3.3.6, 1.3.8.1, 1.3.8.7). Catalysed by acyl-CoA oxidase: ACOX3, ACOX1; butyryl-CoA dehydrogenase: ACADS; acyl-CoA dehydrogenase: ACADM; short-chain 2-methylacyl-CoA dehydrogenase: ACADSB.
Step 26: Crotonoyl-CoA <=> (S)-3-Hydroxybutanoyl-CoA. (S)-3-Hydroxybutanoyl-CoA <=> Crotonoyl-CoA + H2O (R03026, EC 4.2.1.17). Catalysed by enoyl-CoA hydratase / 3-hydroxyacyl-CoA dehydrogenase / 3,2-trans-enoyl-CoA isomerase: EHHADH; enoyl-CoA hydratase / long-chain 3-hydroxyacyl-CoA dehydrogenase: HADHA.
Step 27: (S)-3-Hydroxybutanoyl-CoA <=> Acetoacetyl-CoA. (S)-3-Hydroxybutanoyl-CoA + NAD+ <=> Acetoacetyl-CoA + NADH + H+ (R01975, EC 1.1.1.35). Catalysed by 3-hydroxyacyl-CoA dehydrogenase: HADH; enoyl-CoA hydratase / 3-hydroxyacyl-CoA dehydrogenase / 3,2-trans-enoyl-CoA isomerase: EHHADH.
Step 28: Acetoacetyl-CoA <=> Acetyl-CoA. 2 Acetyl-CoA <=> CoA + Acetoacetyl-CoA (R00238, EC 2.3.1.16, 2.3.1.9). Catalysed by acetyl-CoA C-acetyltransferase: ACAT2, ACAT1; acetyl-CoA acyltransferase 2: ACAA2; acetyl-CoA acyltransferase: HADHB; acetyl-CoA acyltransferase 1: ACAA1.

[Reaction sequence 3]
Step 1: Acyl-CoA + Acetyl-CoA => 3-Oxoacyl-CoA. Acyl-CoA + Acetyl-CoA <=> CoA + 3-Oxoacyl-CoA (R00391, EC 2.3.1.16). Catalysed by acetyl-CoA acyltransferase 2: ACAA2; acetyl-CoA acyltransferase: HADHB.
Step 2: 3-Oxoacyl-CoA => (3S)-3-Hydroxyacyl-CoA. (3S)-3-Hydroxyacyl-CoA + NAD+ <=> 3-Oxoacyl-CoA + NADH + H+ (R01778, EC 1.1.1.211, 1.1.1.35). Catalysed by 3-hydroxyacyl-CoA dehydrogenase: HADH; enoyl-CoA hydratase / long-chain 3-hydroxyacyl-CoA dehydrogenase: HADHA.
Step 3: (3S)-3-Hydroxyacyl-CoA => trans-2,3-Dehydroacyl-CoA. (3S)-3-Hydroxyacyl-CoA <=> trans-2,3-Dehydroacyl-CoA + H2O (R02685, EC 4.2.1.17). Catalysed by enoyl-CoA hydratase / long-chain 3-hydroxyacyl-CoA dehydrogenase: HADHA.
Step 4: trans-2,3-Dehydroacyl-CoA => Acyl-CoA. Acyl-CoA + NADP+ <=> trans-2,3-Dehydroacyl-CoA + NADPH + H+ (R07162, EC 1.3.1.38). Catalysed by mitochondrial enoyl-[acyl-carrier protein] reductase / trans-2-enoyl-CoA reductase: MECR.
Step 5: From the substrate of step 1: Butanoyl-CoA + Acetyl-CoA <=> 3-Oxohexanoyl-CoA. Reaction R01177 (ACAT2, ACAT1, ACAA2, HADHB, ACAA1), as in step 24 of reaction sequence 2.
Step 6: 3-Oxohexanoyl-CoA <=> (S)-Hydroxyhexanoyl-CoA. Reaction R04748 (HADH, EHHADH, HADHA), as in step 23 of reaction sequence 2.
Step 7: (S)-Hydroxyhexanoyl-CoA <=> trans-Hex-2-enoyl-CoA. Reaction R04749 (EHHADH, HADHA), as in step 22 of reaction sequence 2.
Step 8: trans-Hex-2-enoyl-CoA => Hexanoyl-CoA. trans-Hex-2-enoyl-CoA + NADPH + H+ <=> Hexanoyl-CoA + NADP+ (R06985, EC 1.3.1.38). Catalysed by mitochondrial enoyl-[acyl-carrier protein] reductase / trans-2-enoyl-CoA reductase: MECR.
Step 9: Hexanoyl-CoA + Acetyl-CoA <=> 3-Oxooctanoyl-CoA. Reaction R04747 (ACAA2, HADHB, ACAA1), as in step 20 of reaction sequence 2.
Step 10: 3-Oxooctanoyl-CoA <=> (S)-3-Hydroxyoctanoyl-CoA. Reaction R04745 (HADH, EHHADH, HADHA), as in step 19 of reaction sequence 2.
Step 11: (S)-3-Hydroxyoctanoyl-CoA <=> trans-Oct-2-enoyl-CoA. Reaction R04746 (EHHADH, HADHA), as in step 18 of reaction sequence 2.
Step 12: trans-Oct-2-enoyl-CoA => Octanoyl-CoA. Octanoyl-CoA + NADP+ <=> trans-Oct-2-enoyl-CoA + NADPH + H+ (R03776, EC 1.3.1.38). Catalysed by mitochondrial enoyl-[acyl-carrier protein] reductase / trans-2-enoyl-CoA reductase: MECR.
Step 13: Octanoyl-CoA + Acetyl-CoA <=> 3-Oxodecanoyl-CoA. Reaction R03778 (ACAA2, HADHB, ACAA1), as in step 16 of reaction sequence 2.
Step 14: 3-Oxodecanoyl-CoA <=> (S)-Hydroxydecanoyl-CoA. Reaction R04743 (HADH, EHHADH, HADHA), as in step 15 of reaction sequence 2.
Step 15: (S)-Hydroxydecanoyl-CoA <=> trans-Dec-2-enoyl-CoA. Reaction R04744 (EHHADH, HADHA), as in step 14 of reaction sequence 2.
Step 16: trans-Dec-2-enoyl-CoA => Decanoyl-CoA. Decanoyl-CoA + NADP+ <=> trans-Dec-2-enoyl-CoA + NADPH + H+ (R04753, EC 1.3.1.38). Catalysed by mitochondrial enoyl-[acyl-carrier protein] reductase / trans-2-enoyl-CoA reductase: MECR.
Step 17: Decanoyl-CoA + Acetyl-CoA <=> 3-Oxododecanoyl-CoA. Reaction R04742 (ACAA2, HADHB, ACAA1), as in step 12 of reaction sequence 2.
Step 18: 3-Oxododecanoyl-CoA <=> (S)-3-Hydroxydodecanoyl-CoA. Reaction R04741 (HADH, EHHADH, HADHA), as in step 11 of reaction sequence 2.
Step 19: (S)-3-Hydroxydodecanoyl-CoA <=> 2-trans-Dodecenoyl-CoA. Reaction R04170 (EHHADH, HADHA), as in step 10 of reaction sequence 2.
Step 20: 2-trans-Dodecenoyl-CoA => Lauroyl-CoA. Lauroyl-CoA + NADP+ <=> 2-trans-Dodecenoyl-CoA + NADPH + H+ (R03856, EC 1.3.1.38). Catalysed by mitochondrial enoyl-[acyl-carrier protein] reductase / trans-2-enoyl-CoA reductase: MECR.
Step 21: Lauroyl-CoA + Acetyl-CoA <=> 3-Oxotetradecanoyl-CoA. Reaction R03858 (ACAA2, HADHB, ACAA1), as in step 8 of reaction sequence 2.
Step 22: 3-Oxotetradecanoyl-CoA <=> (S)-3-Hydroxytetradecanoyl-CoA. Reaction R04739 (HADH, EHHADH, HADHA), as in step 7 of reaction sequence 2.
Step 23: (S)-3-Hydroxytetradecanoyl-CoA <=> trans-Tetradec-2-enoyl-CoA. Reaction R04740 (EHHADH, HADHA), as in step 6 of reaction sequence 2.
Step 24: trans-Tetradec-2-enoyl-CoA => Tetradecanoyl-CoA. Tetradecanoyl-CoA + NADP+ <=> trans-Tetradec-2-enoyl-CoA + NADPH + H+ (R03989, EC 1.3.1.38). Catalysed by mitochondrial enoyl-[acyl-carrier protein] reductase / trans-2-enoyl-CoA reductase: MECR.
Step 25: Tetradecanoyl-CoA + Acetyl-CoA <=> 3-Oxopalmitoyl-CoA. Reaction R03991 (ACAA2, HADHB, ACAA1), as in step 4 of reaction sequence 2.
Step 26: 3-Oxopalmitoyl-CoA <=> (S)-3-Hydroxyhexadecanoyl-CoA. Reaction R04737 (HADH, EHHADH, HADHA), as in step 3 of reaction sequence 2.
Step 27: (S)-3-Hydroxyhexadecanoyl-CoA <=> trans-Hexadec-2-enoyl-CoA. Reaction R04738 (EHHADH, HADHA), as in step 2 of reaction sequence 2.
Step 28: trans-Hexadec-2-enoyl-CoA => Palmitoyl-CoA. Palmitoyl-CoA + NADP+ <=> trans-Hexadec-2-enoyl-CoA + NADPH + H+ (R01278, EC 1.3.1.38). Catalysed by mitochondrial enoyl-[acyl-carrier protein] reductase / trans-2-enoyl-CoA reductase: MECR.

[Reaction sequence 4]
Step 1: (6Z,9Z,12Z,15Z,18Z,21Z)-Tetracosahexaenoyl-CoA => (2E,6Z,9Z,12Z,15Z,18Z,21Z)-Tetracosaheptaenoyl-CoA. (6Z,9Z,12Z,15Z,18Z,21Z)-Tetracosahexaenoyl-CoA + Oxygen <=> (2E,6Z,9Z,12Z,15Z,18Z,21Z)-Tetracosaheptaenoyl-CoA + Hydrogen peroxide (R07934, EC 1.3.3.6). Catalysed by acyl-CoA oxidase: ACOX3, ACOX1.
Step 2: (2E,6Z,9Z,12Z,15Z,18Z,21Z)-Tetracosaheptaenoyl-CoA => (3R,6Z,9Z,12Z,15Z,18Z,21Z)-3-Hydroxytetracosahexaenoyl-CoA. (3R,6Z,9Z,12Z,15Z,18Z,21Z)-3-Hydroxytetracosahexaenoyl-CoA <=> (2E,6Z,9Z,12Z,15Z,18Z,21Z)-Tetracosaheptaenoyl-CoA + H2O (R07935, EC 4.2.1.119). Catalysed by (3R)-3-hydroxyacyl-CoA dehydrogenase / 3a,7a,12a-trihydroxy-5b-cholest-24-enoyl-CoA hydratase / enoyl-CoA hydratase 2: HSD17B4 (113489653).
Step 3: (3R,6Z,9Z,12Z,15Z,18Z,21Z)-3-Hydroxytetracosahexaenoyl-CoA => (6Z,9Z,12Z,15Z,18Z,21Z)-3-Oxotetracosahexaenoyl-CoA. (3R,6Z,9Z,12Z,15Z,18Z,21Z)-3-Hydroxytetracosahexaenoyl-CoA + NAD+ <=> (6Z,9Z,12Z,15Z,18Z,21Z)-3-Oxotetracosahexaenoyl-CoA + NADH + H+ (R07936, EC 1.1.1.-). Catalysed by (3R)-3-hydroxyacyl-CoA dehydrogenase / 3a,7a,12a-trihydroxy-5b-cholest-24-enoyl-CoA hydratase / enoyl-CoA hydratase 2: HSD17B4.
Step 4: (6Z,9Z,12Z,15Z,18Z,21Z)-3-Oxotetracosahexaenoyl-CoA => (4Z,7Z,10Z,13Z,16Z,19Z)-Docosahexaenoyl-CoA. (4Z,7Z,10Z,13Z,16Z,19Z)-Docosahexaenoyl-CoA + Acetyl-CoA <=> CoA + (6Z,9Z,12Z,15Z,18Z,21Z)-3-Oxotetracosahexaenoyl-CoA (R07937, EC 2.3.1.16, 2.3.1.176). Catalysed by acetyl-CoA acyltransferase 1: ACAA1; sterol carrier protein 2: SCP2 (113483071).
Step 5: New starting compound: (6Z,9Z,12Z,15Z,18Z)-Tetracosapentaenoyl-CoA => (2E,6Z,9Z,12Z,15Z,18Z)-Tetracosahexaenoyl-CoA. (6Z,9Z,12Z,15Z,18Z)-Tetracosapentaenoyl-CoA + Oxygen <=> (2E,6Z,9Z,12Z,15Z,18Z)-Tetracosahexaenoyl-CoA + Hydrogen peroxide (R07950, EC 1.3.3.6). Catalysed by acyl-CoA oxidase: ACOX3, ACOX1.
Step 6: (2E,6Z,9Z,12Z,15Z,18Z)-Tetracosahexaenoyl-CoA => (3R,6Z,9Z,12Z,15Z,18Z)-3-Hydroxytetracosapentaenoyl-CoA. (3R,6Z,9Z,12Z,15Z,18Z)-3-Hydroxytetracosapentaenoyl-CoA <=> (2E,6Z,9Z,12Z,15Z,18Z)-Tetracosahexaenoyl-CoA + H2O (R07951, EC 4.2.1.119). Catalysed by (3R)-3-hydroxyacyl-CoA dehydrogenase / 3a,7a,12a-trihydroxy-5b-cholest-24-enoyl-CoA hydratase / enoyl-CoA hydratase 2: HSD17B4.
Step 7: (3R,6Z,9Z,12Z,15Z,18Z)-3-Hydroxytetracosapentaenoyl-CoA => (6Z,9Z,12Z,15Z,18Z)-3-Oxotetracosapentaenoyl-CoA. (3R,6Z,9Z,12Z,15Z,18Z)-3-Hydroxytetracosapentaenoyl-CoA + NAD+ <=> (6Z,9Z,12Z,15Z,18Z)-3-Oxotetracosapentaenoyl-CoA + NADH + H+ (R07952, EC 1.1.1.-). Catalysed by (3R)-3-hydroxyacyl-CoA dehydrogenase / 3a,7a,12a-trihydroxy-5b-cholest-24-enoyl-CoA hydratase / enoyl-CoA hydratase 2: HSD17B4.
Step 8: (6Z,9Z,12Z,15Z,18Z)-3-Oxotetracosapentaenoyl-CoA => (4Z,7Z,10Z,13Z,16Z)-Docosapentaenoyl-CoA. (4Z,7Z,10Z,13Z,16Z)-Docosapentaenoyl-CoA + Acetyl-CoA <=> CoA + (6Z,9Z,12Z,15Z,18Z)-3-Oxotetracosapentaenoyl-CoA (R07953, EC 2.3.1.16, 2.3.1.176). Catalysed by acetyl-CoA acyltransferase 1: ACAA1; sterol carrier protein 2: SCP2.

[Reaction sequence 5]
Step 1: Acetyl-CoA => Malonyl-CoA. ATP + Acetyl-CoA + HCO3- <=> ADP + Orthophosphate + Malonyl-CoA (R00742, EC 6.4.1.2). Catalysed by acetyl-CoA carboxylase / biotin carboxylase 1: ACACA (113487227).
Step 2: Malonyl-CoA => Malonyl-[acyl-carrier protein]. Malonyl-CoA + Acyl-carrier protein <=> CoA + Malonyl-[acyl-carrier protein] (R01626, EC 2.3.1.39, 2.3.1.85). Catalysed by [acyl-carrier-protein] S-malonyltransferase: MCAT (113489020); fatty acid synthase, animal type: FASN.
Step 3: From the substrate of step 1: Acetyl-CoA => Acetyl-[acyl-carrier protein]. Acetyl-CoA + Acyl-carrier protein <=> CoA + Acetyl-[acyl-carrier protein] (R01624, EC 2.3.1.85). Catalysed by fatty acid synthase, animal type: FASN.
Step 4: Acetyl-[acyl-carrier protein] + Malonyl-[acyl-carrier protein] => Acetoacetyl-[acp]. Reaction R04355 (FASN, OXSM), as in step 1 of reaction sequence 1.

[Further reactions]
Hexadecanoic acid => Palmitoyl-CoA. ATP + Hexadecanoic acid + CoA <=> AMP + Palmitoyl-CoA + Diphosphate (R01280, EC 6.2.1.3). Catalysed by long-chain-fatty-acid---CoA ligase: ACSL1 (113479090), ACSL4 (113479917), ACSL5 (113481491), ACSL3 (113483275), ACSL6 (113485056); long-chain-fatty-acid---CoA ligase: ACSBG1 (113483823), ACSBG2 (113489478).
Hexadecanoyl-[acp] => Hexadecanoic acid. Hexadecanoyl-[acp] + H2O <=> Acyl-carrier protein + Hexadecanoic acid (R01706, EC 2.3.1.85). Catalysed by fatty acid synthase, animal type: FASN.
Hexadecanoyl-[acp] => 3-Oxostearoyl-[acp]. Hexadecanoyl-[acp] + Malonyl-[acyl-carrier protein] <=> 3-Oxostearoyl-[acp] + Acyl-carrier protein + CO2 (R07762, EC 2.3.1.179, 2.3.1.199). Catalysed by 3-oxoacyl-[acyl-carrier-protein] synthase II: OXSM; elongation of very long chain fatty acids protein 6: ELOVL6 (113479671), 113481649.
Palmitoyl-CoA => Hexadecanoic acid. Palmitoyl-CoA + H2O <=> CoA + Hexadecanoic acid (R01274, EC 3.1.2.22). Catalysed by palmitoyl-protein thioesterase: PPT1 (113488227).
Palmitoyl-CoA => 3-Oxostearoyl-CoA. Malonyl-CoA + Palmitoyl-CoA <=> 3-Oxostearoyl-CoA + CoA + CO2 (R07758, EC 2.3.1.199). Catalysed by elongation of very long chain fatty acids protein 6: ELOVL6, 113481649.
3-Oxostearoyl-CoA => 3-Hydroxyoctadecanoyl-CoA. 3-Oxostearoyl-CoA + NADPH + H+ <=> 3-Hydroxyoctadecanoyl-CoA + NADP+ (R07759, EC 1.1.1.330). Catalysed by 17beta-estradiol 17-dehydrogenase / very-long-chain 3-oxoacyl-CoA reductase: HSD17B12 (113481381).
3-Hydroxyoctadecanoyl-CoA => (2E)-Octadecenoyl-CoA. 3-Hydroxyoctadecanoyl-CoA <=> (2E)-Octadecenoyl-CoA + H2O (R07760, EC 4.2.1.134). Catalysed by very-long-chain (3R)-3-hydroxyacyl-CoA dehydratase: HACD1 (113476743), HACD2 (113481992), HACD3 (113483772), HACD4 (113490156).
(2E)-Octadecenoyl-CoA => Stearoyl-CoA. (2E)-Octadecenoyl-CoA + NADPH + H+ <=> Stearoyl-CoA + NADP+ (R07761, EC 1.3.1.93). Catalysed by very-long-chain enoyl-CoA reductase: TECR (113482866).
Links Stearoyl-CoA and Oleoyl-CoA. Stearoyl-CoA + 2 Ferrocytochrome b5 + Oxygen + 2 H+ <=> Oleoyl-CoA + 2 Ferricytochrome b5 + 2 H2O (R02222, EC 1.14.19.1). Catalysed by stearoyl-CoA desaturase (Delta-9 desaturase): SCD5 (113479497), SCD (113481554).
Linoleoyl-CoA => gamma-Linolenoyl-CoA. Linoleoyl-CoA + 2 Ferrocytochrome b5 + Oxygen + 2 H+ <=> gamma-Linolenoyl-CoA + 2 Ferricytochrome b5 + 2 H2O (R03814, EC 1.14.19.3). Catalysed by acyl-CoA 6-desaturase (Delta-6 desaturase): 113481354.
(9Z,12Z,15Z)-Octadecatrienoyl-CoA => (6Z,9Z,12Z,15Z)-Octadecatetraenoyl-CoA. (9Z,12Z,15Z)-Octadecatrienoyl-CoA + 2 Ferrocytochrome b5 + Oxygen + 2 H+ <=> (6Z,9Z,12Z,15Z)-Octadecatetraenoyl-CoA + 2 Ferricytochrome b5 + 2 H2O (R07933, EC 1.14.19.3). Catalysed by acyl-CoA 6-desaturase (Delta-6 desaturase): 113481354.
Oleoyl-CoA => (6Z,9Z)-Octadecadienoyl-CoA. Oleoyl-CoA + 2 Ferrocytochrome b5 + Oxygen + 2 H+ <=> (6Z,9Z)-Octadecadienoyl-CoA + 2 Ferricytochrome b5 + 2 H2O (R12167, EC 1.14.19.3). Catalysed by acyl-CoA 6-desaturase (Delta-6 desaturase): 113481354.
L-Palmitoylcarnitine => Palmitoyl-CoA. Palmitoyl-CoA + L-Carnitine <=> CoA + L-Palmitoylcarnitine (R01923, EC 2.3.1.21). Catalysed by carnitine O-palmitoyltransferase 1, liver isoform: CPT1A (113481129); carnitine O-palmitoyltransferase 2: CPT2 (113483174).
(9Z,12Z,15Z,18Z,21Z)-Tetracosapentaenoyl-CoA => (6Z,9Z,12Z,15Z,18Z,21Z)-Tetracosahexaenoyl-CoA. (9Z,12Z,15Z,18Z,21Z)-Tetracosapentaenoyl-CoA + 2 Ferrocytochrome b5 + Oxygen + 2 H+ <=> (6Z,9Z,12Z,15Z,18Z,21Z)-Tetracosahexaenoyl-CoA + 2 Ferricytochrome b5 + 2 H2O (R11110, EC 1.14.19.3). Catalysed by acyl-CoA 6-desaturase (Delta-6 desaturase): 113481354.
(9Z,12Z,15Z,18Z)-Tetracosatetraenoyl-CoA => (6Z,9Z,12Z,15Z,18Z)-Tetracosapentaenoyl-CoA. (9Z,12Z,15Z,18Z)-Tetracosatetraenoyl-CoA + 2 Ferrocytochrome b5 + Oxygen + 2 H+ <=> (6Z,9Z,12Z,15Z,18Z)-Tetracosapentaenoyl-CoA + 2 Ferricytochrome b5 + 2 H2O (R11111, EC 1.14.19.3). Catalysed by acyl-CoA 6-desaturase (Delta-6 desaturase): 113481354.
Icosenoyl-CoA => (8Z,11Z)-Icosadienoyl-CoA. Icosenoyl-CoA + 2 Ferrocytochrome b5 + Oxygen + 2 H+ <=> (8Z,11Z)-Icosadienoyl-CoA + 2 Ferricytochrome b5 + 2 H2O (R12168, EC 1.14.19.3). Catalysed by acyl-CoA 6-desaturase (Delta-6 desaturase): 113481354.
(11Z,14Z,17Z)-Icosatrienoyl-CoA => (8Z,11Z,14Z,17Z)-Icosatetraenoyl-CoA. (11Z,14Z,17Z)-Icosatrienoyl-CoA + 2 Ferrocytochrome b5 + Oxygen + 2 H+ <=> (8Z,11Z,14Z,17Z)-Icosatetraenoyl-CoA + 2 Ferricytochrome b5 + 2 H2O (R12170, EC 1.14.19.3). Catalysed by acyl-CoA 6-desaturase (Delta-6 desaturase): 113481354.
(11Z,14Z)-Icosadienoyl-CoA => 8,11,14-Eicosatrienoyl-CoA. (11Z,14Z)-Icosadienoyl-CoA + 2 Ferrocytochrome b5 + Oxygen + 2 H+ <=> 8,11,14-Eicosatrienoyl-CoA + 2 Ferricytochrome b5 + 2 H2O (R12171, EC 1.14.19.3). Catalysed by acyl-CoA 6-desaturase (Delta-6 desaturase): 113481354.
Malonate => Malonyl-CoA. ATP + Malonate + CoA <=> AMP + Diphosphate + Malonyl-CoA (R12300, EC 6.2.1.76, 6.2.1.-). Catalysed by malonyl-CoA/methylmalonyl-CoA synthetase: ACSF3 (113484628).

[Other genes on the map]
ELOVL2 (113477006): elongation of very long chain fatty acids protein 2 [K10205; EC 2.3.1.199]
ELOVL5 (113478094): elongation of very long chain fatty acids protein 5 [K10244; EC 2.3.1.199]
ELOVL1 (113482593): elongation of very long chain fatty acids protein 1 [K10247; EC 2.3.1.199]
ELOVL4 (113477647): elongation of very long chain fatty acids protein 4 [K10249; EC 2.3.1.199]
ELOVL7 (113489903): elongation of very long chain fatty acids protein 7 [K10250; EC 2.3.1.199]

This pathway is Fatty acid metabolism - Athene cunicularia (burrowing owl).
KEGG pathway acun01212
Class: Pathway map

[Modules complete in this genome]
beta-Oxidation, acyl-CoA synthesis (M00086)
Fatty acid elongation in endoplasmic reticulum (M00415)
Fatty acid biosynthesis, initiation (M00082)
Fatty acid biosynthesis, elongation (M00083)
Fatty acid elongation in mitochondria (M00085)
beta-Oxidation (M00087)
beta-Oxidation, peroxisome, VLCFA (M00861)
